Carotenoid biosynthesis in an organism or community that the file does not name
Subsystem of iSynCJ816_notyet (hongzhonglu/AlphaGEM), a genome-scale metabolic model of an organism or community that the file does not name. It holds 11 reactions and 6 genes.
The model file names no subsystems; reactions are grouped by the subsystem or pathway that their identifiers have in BiGG, VMH, KEGG or MetaCyc, so a group may be only a fragment of its pathway.

reaction | equation | compartment | EC | gene rule | PMID
rhea_22296_c: Geranylgeranyl-diphosphate geranylgeranyl-diphosphate geranylgeranyltransferase | 2 Geranylgeranyl diphosphate C20H33O7P2 -> Diphosphate + Prephytoene diphosphate | cytosol | 2.5.1.99, 2.5.1.32 | SGL_RS08445 | -
PHYTES2: Prephytoene diphosphate geranylgeranyl-diphosphategeranylgeranyltransferase | Prephytoene diphosphate -> All-trans-Phytoene + Diphosphate | cytosol | - | SGL_RS08445 | -
PHYTEDH2: Phytoene dehydrogenase(2) | NADP+ + All-trans-Phytoene -> H+ + NADPH + All-trans-Phytofluene | cytosol | - | pds | -
PHYTFDH2: Phytofluene dehydrogenase(2) | NADP+ + All-trans-Phytofluene -> H+ + NADPH + Zeta-Carotene | cytosol | - | pds | -
ZCAROTDH1: Zeta-carotene desaturase | H+ + NADPH + O2 + Zeta-Carotene -> 2 H2O + NADP+ + Neurosporene | cytosol | - | crtH and zds | -
ZCAROTDH2: Zeta-carotene desaturase(2) | H+ + NADPH + Neurosporene + O2 -> 2 H2O + Lycopene + NADP+ | cytosol | - | crtH and zds | -
rhea_32219_c: Lycopene cyclase | Lycopene <-> Gamma-Carotene | cytosol | 5.5.1.19 | SGL_RS12160 | -
rhea_32239_c: Gamma carotene bcyclase | Gamma-Carotene <-> Beta-Carotene | cytosol | 5.5.1.19 | SGL_RS12160 | -
BCAROKE: Beta-carotene ketolase | Beta-Carotene + O2 -> Echinenone + H2O | cytosol | 1.13.99, 1.14.99 | SGL_RS15345 | -
PHYTFDH1: Phytofluene dehydrogenase | NAD+ + All-trans-Phytofluene -> H+ + NADH + Zeta-Carotene | cytosol | - | pds | -
PHYTEDH1: Phytoene dehydrogenase | NAD+ + All-trans-Phytoene -> H+ + NADH + All-trans-Phytofluene | cytosol | - | pds | -